Glycerophospholipid metabolism in Klebsiella oxytoca 10 5248 (part 1 of 2)
Subsystem of AGORA2 Klebsiella oxytoca 10 5248, a genome-scale metabolic model of Klebsiella oxytoca 10 5248, version 2.01. It holds 192 reactions and 34 genes.
Reactions are grouped by the subsystem they have in other AGORA2 strains.

- 3-Hydroxypropanal + H+ + NADH <=> Propane-1,3-diol + NAD+ in the cytoplasm. 1,3-propanediol dehydrogenase, reversible (EC 1.1.1.202), encoded by HMPREF9692_RS01085. MetaNetX MNXR7174.
- 14-methyl-hexa-decanoyl-ACP + CoA <=> acyl carrier protein + fa12coa,Anteiso-C17:0 CoA Anteisoheptadecanoyl-CoA in the cytoplasm. 14-methyl-hexa-decanoyl-ACP[acyl-carrier-protein] transferase (EC 2.3.1.180), encoded by HMPREF9692_RS09595 or HMPREF9692_RS18060 or HMPREF9692_RS13395 or HMPREF9692_RS18025. MetaNetX MNXR53361.
- 2-methylbutanoyl-CoA(4-) + acyl carrier protein <=> 2-methylbutanoyl-ACP,2-methylbutyryl-ACP + CoA in the cytoplasm. 2-methylbutanoyl-CoA[acyl-carrier-protein] transferase (EC 2.3.1.180), encoded by HMPREF9692_RS18025 or HMPREF9692_RS13395 or HMPREF9692_RS18060 or HMPREF9692_RS09595. MetaNetX MNXR53357.
- 12-methyl-tetra-decanoyl-ACP + CoA <=> acyl carrier protein + fa4coa,Anteiso-C15:0 CoA Anteisopentadecanoyl-CoA in the cytoplasm. 12-methyl-tetra-decanoyl-ACP[acyl-carrier-protein] transferase (EC 2.3.1.180), encoded by HMPREF9692_RS13395 or HMPREF9692_RS18025 or HMPREF9692_RS18060 or HMPREF9692_RS09595. MetaNetX MNXR53360.
- acyl carrier protein + isobutyryl-CoA(4-) <=> 2-methylpropionyl-ACP,isobutyryl-ACP + CoA in the cytoplasm. 2-methylpropionyl-CoA[acyl-carrier-protein] transferase (EC 2.3.1.180), encoded by HMPREF9692_RS18025 or HMPREF9692_RS13395 or HMPREF9692_RS18060 or HMPREF9692_RS09595. MetaNetX MNXR53359.
- 14-methyl-pentadecanoyl-ACP + CoA <=> acyl carrier protein + fa6coa,Iso-C16:0 CoA Isohexadecanoyl-CoA in the cytoplasm. 14-methyl-pentadecanoyl-ACP[acyl-carrier-protein] transferase (EC 2.3.1.180), encoded by HMPREF9692_RS18025 or HMPREF9692_RS13395 or HMPREF9692_RS09595 or HMPREF9692_RS18060. MetaNetX MNXR53365.
- 15-methyl-hexa-decanoyl-ACP + CoA <=> acyl carrier protein + fa11coa, Iso-C17:0 CoA Isoheptadecanoyl-CoA in the cytoplasm. 15-methyl-hexa-decanoyl-ACP[acyl-carrier-protein] transferase (EC 2.3.1.180), encoded by HMPREF9692_RS09595 or HMPREF9692_RS18060 or HMPREF9692_RS18025 or HMPREF9692_RS13395. MetaNetX MNXR53363.
- 13-methyl-tetra-decanoyl-ACP + CoA <=> acyl carrier protein + fa3coa,Iso-C15:0 CoA Isopentadecanoyl-CoA in the cytoplasm. 13-methyl-tetra-decanoyl-ACP[acyl-carrier-protein] transferase (EC 2.3.1.180), encoded by HMPREF9692_RS18060 or HMPREF9692_RS09595 or HMPREF9692_RS18025 or HMPREF9692_RS13395. MetaNetX MNXR53362.
- 12-methyl-tridecanoyl-ACP + CoA <=> acyl carrier protein + fa1coa,Iso-C14:0 CoA Isotetradecanoyl-CoA in the cytoplasm. 12-methyl-tridecanoyl-ACP[acyl-carrier-protein] transferase (EC 2.3.1.180), encoded by HMPREF9692_RS13395 or HMPREF9692_RS18025 or HMPREF9692_RS09595 or HMPREF9692_RS18060. MetaNetX MNXR53364.
- acyl carrier protein + Isovaleryl-CoA <=> 3-methylbutanoyl-ACP,isovaleryl-ACP + CoA in the cytoplasm. 3-methylbutanoyl-CoA[acyl-carrier-protein] transferase (EC 2.3.1.180), encoded by HMPREF9692_RS09595 or HMPREF9692_RS18060 or HMPREF9692_RS18025 or HMPREF9692_RS13395. MetaNetX MNXR53358.
- CoA + Palmitoyl-ACP (n-C16:0ACP) <=> acyl carrier protein + Palmitoyl-CoA (n-C16:0CoA) in the cytoplasm. hexadecanoyl-ACP[acyl-carrier-protein] transferase (EC 2.3.1.180), encoded by HMPREF9692_RS18025 or HMPREF9692_RS13395 or HMPREF9692_RS18060 or HMPREF9692_RS09595. MetaNetX MNXR78083.
- CoA + Octadecanoyl-ACP (n-C18:0ACP) <=> acyl carrier protein + Stearoyl-CoA (n-C18:0CoA) in the cytoplasm. stearyl-ACP[acyl-carrier-protein] transferase (EC 2.3.1.180), encoded by HMPREF9692_RS13395 or HMPREF9692_RS18025 or HMPREF9692_RS18060 or HMPREF9692_RS09595. MetaNetX MNXR53368.
- CoA + Myristoyl-ACP (n-C14:0ACP) <=> acyl carrier protein + Tetradecanoyl-CoA (n-C14:0CoA) in the cytoplasm. tetradecanoyl-ACP[acyl-carrier-protein] transferase (EC 2.3.1.180), encoded by HMPREF9692_RS09595 or HMPREF9692_RS18060 or HMPREF9692_RS13395 or HMPREF9692_RS18025. MetaNetX MNXR53366.
- 1-tetradecanoyl-sn-glycerol 3-phosphate + Tetradecanoyl-CoA (n-C14:0CoA) => CoA + 1,2-ditetradecanoyl-sn-glycerol 3-phosphate in the cytoplasm. myristoyl-1-acylglycerol-3-phosphate O-acyltransferase (EC 2.3.1.51), encoded by HMPREF9692_RS01315. MetaNetX MNXR94333.
- CTP + H+ + 1,2-ditetradecanoyl-sn-glycerol 3-phosphate => CDP-1,2-ditetradecanoylglycerol + Diphosphate in the cytoplasm. CDP-diacylglycerol synthetase (n-C14:0) (EC 2.7.7.41), encoded by HMPREF9692_RS19285. MetaNetX MNXR82152.
- CDP-1,2-ditetradecanoylglycerol + H2O => CMP + 2 H+ + 1,2-ditetradecanoyl-sn-glycerol 3-phosphate in the cytoplasm. CDP-Diacylglycerol pyrophostatase (n-C14:0) (EC 3.6.1.26), encoded by HMPREF9692_RS25250. MetaNetX MNXR81884.
- CDP-1,2-ditetradecanoylglycerol + Glycerol 3-phosphate => CMP + H+ + Phosphatidylglycerophosphate (ditetradecanoyl, n-C14:0) in the cytoplasm. Phosphatidylglycerol synthase (n-C14:0) (EC 2.7.8.5), encoded by HMPREF9692_RS07365. MetaNetX MNXR69693.
- H2O + Phosphatidylglycerophosphate (ditetradecanoyl, n-C14:0) => Phosphatidylglycerol (ditetradecanoyl, n-C14:0) + phosphate in the cytoplasm. phosphatidylglycerol phosphate phosphatase (n-C14:0) (EC 3.1.3.27), encoded by HMPREF9692_RS18155 or HMPREF9692_RS12505. MetaNetX MNXR94243.
- 2 Phosphatidylglycerol (ditetradecanoyl, n-C14:0) <=> cardiolipin (tetratetradecanoyl, n-C14:0) + Glycerol in the cytoplasm. myristoyl-cardiolipin synthase (EC 2.7.8.-), encoded by HMPREF9692_RS27890 or HMPREF9692_RS08430 or HMPREF9692_RS15330. MetaNetX MNXR94338.
- 2 Phosphatidylglycerol (dihexadecanoyl, n-C16:0) <=> cardiolipin (tetrahexadecanoyl, n-C16:0) + Glycerol in the cytoplasm. palmitoyl-cardiolipin synthase (EC 2.7.8.-), encoded by HMPREF9692_RS27890 or HMPREF9692_RS08430 or HMPREF9692_RS15330. MetaNetX MNXR80553.
- 2 Phosphatidylglycerol (dioctadecanoyl, n-C18:0) <=> cardiolipin (tetraoctadecanoyl, n-C18:0) + Glycerol in the cytoplasm. stearoyl-cardiolipin synthase (EC 2.7.8.-), encoded by HMPREF9692_RS27890 or HMPREF9692_RS08430 or HMPREF9692_RS15330. MetaNetX MNXR80555.
- 2 Phosphatidylglycerol (12-methyl-tetradecanoyl, anteiso-C15) <=> cardiolipin (12-methyl-tetradecanoyl, anteiso-C15) + Glycerol in the cytoplasm. anteisopentadecanoyl-cardiolipin synthase (EC 2.7.8.-), encoded by HMPREF9692_RS15330 or HMPREF9692_RS08430 or HMPREF9692_RS27890. MetaNetX MNXR80560.
- 2 Phosphatidylglycerol (14-methyl-hexadecanoyl, anteiso-C17) <=> cardiolipin (14-methyl-hexadecanoyl, anteiso-C17) + Glycerol in the cytoplasm. anteisoheptadecanoyl-cardiolipin synthase (EC 2.7.8.-), encoded by HMPREF9692_RS08430 or HMPREF9692_RS15330 or HMPREF9692_RS27890. MetaNetX MNXR80557.
- 2 Phosphatidylglycerol (12-methyltridecanoyl, iso-C14) <=> cardiolipin (12-methyl-tridecanoyl, iso-C14) + Glycerol in the cytoplasm. isotetradecanoyl-cardiolipin synthase (EC 2.7.8.-), encoded by HMPREF9692_RS08430 or HMPREF9692_RS15330 or HMPREF9692_RS27890. MetaNetX MNXR80558.
- 2 Phosphatidylglycerol (13-methyltetradecanoyl, iso-C15) <=> cardiolipin (13-methyl-tetradecanoyl, iso-C15) + Glycerol in the cytoplasm. isopentadecanoyl-cardiolipin synthase (EC 2.7.8.-), encoded by HMPREF9692_RS27890 or HMPREF9692_RS08430 or HMPREF9692_RS15330. MetaNetX MNXR80559.
- 2 Phosphatidylglycerol (14-methylpentadecanoyl, iso-C16) <=> cardiolipin (14-methyl-pentadecanoyl, iso-C16) + Glycerol in the cytoplasm. isohexadecanoyl-cardiolipin synthase (EC 2.7.8.-), encoded by HMPREF9692_RS15330 or HMPREF9692_RS08430 or HMPREF9692_RS27890. MetaNetX MNXR80561.
- 2 Phosphatidylglycerol (15-methyl-hexadecanoyl, iso-C17) <=> cardiolipin (15-methyl-hexadecanoyl, iso-C17) + Glycerol in the cytoplasm. isoheptadecanoyl-cardiolipin synthase (EC 2.7.8.-), encoded by HMPREF9692_RS27890 or HMPREF9692_RS08430 or HMPREF9692_RS15330. MetaNetX MNXR80556.
- Glycerol + NAD+ => glycerone + H+ + NADH in the cytoplasm. Glycerol dehydrogenase (EC 1.1.1.6), encoded by HMPREF9692_RS16435 or HMPREF9692_RS23560 or HMPREF9692_RS01075. MetaNetX MNXR69172.
- ATP + glycerone => ADP + Dihydroxyacetone phosphate + H+ in the cytoplasm. dihydroxyacetone kinase (EC 2.7.1.29), encoded by HMPREF9692_RS01055. MetaNetX MNXR1537.
- Dihydroxyacetone phosphate + H2O => glycerone + phosphate in the cytoplasm. Alkaline Phosphatase (EC 3.1.3.1), encoded by HMPREF9692_RS18380. MetaNetX MNXR662.
- Glycerol 3-phosphate + NAD+ <=> Dihydroxyacetone phosphate + H+ + NADH in the cytoplasm. Glycerol-3-Phosphate Dehydrogenase (NAD) (EC 1.1.1.94), encoded by HMPREF9692_RS25520. MetaNetX MNXR2438.
- ATP + Glycerol => ADP + Glycerol 3-phosphate + H+ in the cytoplasm. Glycerol Kinase (EC 2.7.1.30), encoded by HMPREF9692_RS25230. Rhea 21647; KEGG R00847; MetaNetX MNXR100348.
- Dodecanoyl-ACP (n-C12:0ACP) + Glycerol 3-phosphate => 1-acyl-sn-glycerol 3-phosphate(2-) + acyl carrier protein in the cytoplasm. glycerol-3-phosphate acyltransferase (C12:0) (EC 2.3.1.15), encoded by HMPREF9692_RS23025 or (HMPREF9692_RS13405 and HMPREF9692_RS01180). MetaNetX MNXR55513.
- 1-acyl-sn-glycerol 3-phosphate(2-) + Dodecanoyl-ACP (n-C12:0ACP) => acyl carrier protein + 1,2-didodecanoyl-sn-glycerol 3-phosphate in the cytoplasm. 1-tetradecanoyl-sn-glycerol 3-phosphate O-acyltransferase (n-C12:0) (EC 2.3.1.51), encoded by HMPREF9692_RS01315. MetaNetX MNXR68311.
- CTP + H+ + 1,2-didodecanoyl-sn-glycerol 3-phosphate => CDP-1,2-didodecanoylglycerol + Diphosphate in the cytoplasm. CDP-diacylglycerol synthetase (n-C12:0) (EC 2.7.7.41), encoded by HMPREF9692_RS19285. MetaNetX MNXR68647.
- CDP-1,2-didodecanoylglycerol + H2O => CMP + 2 H+ + 1,2-didodecanoyl-sn-glycerol 3-phosphate in the cytoplasm. CDP-Diacylglycerol pyrophostatase (n-C12:0) (EC 3.6.1.26), encoded by HMPREF9692_RS25250. MetaNetX MNXR68488.
- CDP-1,2-didodecanoylglycerol + Glycerol 3-phosphate => CMP + H+ + Phosphatidylglycerophosphate (didodecanoyl, n-C12:0) in the cytoplasm. Phosphatidylglycerol synthase (n-C12:0) (EC 2.7.8.5), encoded by HMPREF9692_RS07365. MetaNetX MNXR69692.
- H2O + Phosphatidylglycerophosphate (didodecanoyl, n-C12:0) => Phosphatidylglycerol (didodecanoyl, n-C12:0) + phosphate in the cytoplasm. phosphatidylglycerol phosphate phosphatase (n-C14:0) (EC 3.1.3.27), encoded by HMPREF9692_RS18155 or HMPREF9692_RS12505. MetaNetX MNXR69680.
- CDP-1,2-didodecanoylglycerol + L-serine => CMP + H+ + phosphatidylserine (didodecanoyl, n-C12:0) in the cytoplasm. Phosphatidylserine syntase (n-C12:0) (EC 2.7.8.8), encoded by HMPREF9692_RS04100. MetaNetX MNXR69812.
- H+ + phosphatidylserine (didodecanoyl, n-C12:0) => CO2 + phosphatidylethanolamine (didodecanoyl, n-C12:0) in the cytoplasm. Phosphatidylserine decarboxylase (n-C12:0) (EC 4.1.1.65), encoded by HMPREF9692_RS22020. MetaNetX MNXR84034.
- 1-acyl-sn-glycerol 3-phosphate(2-) + H2O => laurate + Glycerol 3-phosphate + H+ in the cytoplasm. Lysophospholipase L1 (2-acylglycerophosphotidate, n-C12:0) (EC 3.1.1.5), encoded by HMPREF9692_RS24180. MetaNetX MNXR3269.
- Glycerol 3-phosphate + Myristoyl-ACP (n-C14:0ACP) => 1-tetradecanoyl-sn-glycerol 3-phosphate + acyl carrier protein in the cytoplasm. glycerol-3-phosphate acyltransferase (C14:0) (EC 2.3.1.15), encoded by HMPREF9692_RS23025 or (HMPREF9692_RS13405 and HMPREF9692_RS01180). MetaNetX MNXR69065.
- 1-tetradecanoyl-sn-glycerol 3-phosphate + Myristoyl-ACP (n-C14:0ACP) => acyl carrier protein + 1,2-ditetradecanoyl-sn-glycerol 3-phosphate in the cytoplasm. 1-tetradecanoyl-sn-glycerol 3-phosphate O-acyltransferase (n-C14:0) (EC 2.3.1.51), encoded by HMPREF9692_RS01315. MetaNetX MNXR81582.
- 1-tetradecanoyl-sn-glycerol 3-phosphate + H2O => Glycerol 3-phosphate + H+ + tetradecanoate (n-C14:0) in the cytoplasm. Lysophospholipase L1 (2-acylglycerophosphotidate, n-C14:0) (EC 3.1.1.5), encoded by HMPREF9692_RS24180. MetaNetX MNXR3270.
- Glycerol 3-phosphate + cis-tetradec-7-enoyl-[acyl-carrier protein] (n-C14:1) => 1-tetradec-7-enoyl-sn-glycerol 3-phosphate + acyl carrier protein in the cytoplasm. glycerol-3-phosphate acyltransferase (C14:1) (EC 2.3.1.15), encoded by HMPREF9692_RS23025 or (HMPREF9692_RS13405 and HMPREF9692_RS01180). MetaNetX MNXR69066.
- 1-tetradec-7-enoyl-sn-glycerol 3-phosphate + cis-tetradec-7-enoyl-[acyl-carrier protein] (n-C14:1) => acyl carrier protein + 1,2-ditetradec-7-enoyl-sn-glycerol 3-phosphate in the cytoplasm. 1-tetradec-7-enoyl-sn-glycerol 3-phosphate O-acyltransferase (n-C14:1) (EC 2.3.1.51), encoded by HMPREF9692_RS01315. MetaNetX MNXR68313.
- CTP + H+ + 1,2-ditetradec-7-enoyl-sn-glycerol 3-phosphate => CDP-1,2-ditetradec-7-enoylglycerol + Diphosphate in the cytoplasm. CDP-diacylglycerol synthetase (n-C14:1) (EC 2.7.7.41), encoded by HMPREF9692_RS19285. MetaNetX MNXR68649.
- CDP-1,2-ditetradec-7-enoylglycerol + H2O => CMP + 2 H+ + 1,2-ditetradec-7-enoyl-sn-glycerol 3-phosphate in the cytoplasm. CDP-Diacylglycerol pyrophostatase (n-C14:1) (EC 3.6.1.26), encoded by HMPREF9692_RS25250. MetaNetX MNXR68490.
- CDP-1,2-ditetradec-7-enoylglycerol + Glycerol 3-phosphate => CMP + H+ + Phosphatidylglycerophosphate (ditetradec-7-enoyl, n-C14:1) in the cytoplasm. Phosphatidylglycerol synthase (n-C14:1) (EC 2.7.8.5), encoded by HMPREF9692_RS07365. MetaNetX MNXR69694.
- H2O + Phosphatidylglycerophosphate (ditetradec-7-enoyl, n-C14:1) => Phosphatidylglycerol (ditetradec-7-enoyl, n-C14:1) + phosphate in the cytoplasm. phosphatidylglycerol phosphate phosphatase (n-C14:1) (EC 3.1.3.27), encoded by HMPREF9692_RS18155 or HMPREF9692_RS12505. MetaNetX MNXR94244.
- CDP-1,2-ditetradec-7-enoylglycerol + L-serine => CMP + H+ + phosphatidylserine (ditetradec-7-enoyl, n-C14:1) in the cytoplasm. Phosphatidylserine syntase (n-C14:1) (EC 2.7.8.8), encoded by HMPREF9692_RS04100. MetaNetX MNXR69814.
- H+ + phosphatidylserine (ditetradec-7-enoyl, n-C14:1) => CO2 + phosphatidylethanolamine (ditetradec-7-enoyl, n-C14:1) in the cytoplasm. Phosphatidylserine decarboxylase (n-C14:1) (EC 4.1.1.65), encoded by HMPREF9692_RS22020. MetaNetX MNXR94266.
- 1-tetradec-7-enoyl-sn-glycerol 3-phosphate + H2O => Glycerol 3-phosphate + H+ + tetradecenoate (n-C14:1) in the cytoplasm. Lysophospholipase L1 (2-acylglycerophosphotidate, n-C14:1) (EC 3.1.1.5), encoded by HMPREF9692_RS24180. MetaNetX MNXR69333.
- Glycerol 3-phosphate + Palmitoyl-ACP (n-C16:0ACP) => 1-hexadecanoyl-sn-glycerol 3-phosphate + acyl carrier protein in the cytoplasm. glycerol-3-phosphate acyltransferase (C16:0) (EC 2.3.1.15), encoded by HMPREF9692_RS23025 or (HMPREF9692_RS13405 and HMPREF9692_RS01180). MetaNetX MNXR69067.
- 1-hexadecanoyl-sn-glycerol 3-phosphate + Palmitoyl-CoA (n-C16:0CoA) => CoA + 1,2-dihexadecanoyl-sn-glycerol 3-phosphate in the cytoplasm. palmitoyl-1-acylglycerol-3-phosphate O-acyltransferase (EC 2.3.1.51), encoded by HMPREF9692_RS01315. MetaNetX MNXR94332.
- CTP + H+ + 1,2-dihexadecanoyl-sn-glycerol 3-phosphate => CDP-1,2-dihexadecanoylglycerol + Diphosphate in the cytoplasm. CDP-diacylglycerol synthetase (n-C16:0) (EC 2.7.7.41), encoded by HMPREF9692_RS19285. MetaNetX MNXR82153.
- CDP-1,2-dihexadecanoylglycerol + H2O => CMP + 2 H+ + 1,2-dihexadecanoyl-sn-glycerol 3-phosphate in the cytoplasm. CDP-Diacylglycerol pyrophostatase (n-C16:0) (EC 3.6.1.26), encoded by HMPREF9692_RS25250. MetaNetX MNXR81885.
- CDP-1,2-dihexadecanoylglycerol + Glycerol 3-phosphate => CMP + H+ + Phosphatidylglycerophosphate (dihexadecanoyl, n-C16:0) in the cytoplasm. Phosphatidylglycerol synthase (n-C16:0) (EC 2.7.8.5), encoded by HMPREF9692_RS07365. MetaNetX MNXR69695.
- H2O + Phosphatidylglycerophosphate (dihexadecanoyl, n-C16:0) => Phosphatidylglycerol (dihexadecanoyl, n-C16:0) + phosphate in the cytoplasm. phosphatidylglycerol phosphate phosphatase (n-C16:0) (EC 3.1.3.27), encoded by HMPREF9692_RS18155 or HMPREF9692_RS12505. MetaNetX MNXR69683.
- CDP-1,2-dihexadecanoylglycerol + L-serine => CMP + H+ + phosphatidylserine (dihexadecanoyl, n-C16:0) in the cytoplasm. Phosphatidylserine syntase (n-C16:0) (EC 2.7.8.8), encoded by HMPREF9692_RS04100. MetaNetX MNXR69815.
- H+ + phosphatidylserine (dihexadecanoyl, n-C16:0) => CO2 + phosphatidylethanolamine (dihexadecanoyl, n-C16:0) in the cytoplasm. Phosphatidylserine decarboxylase (n-C16:0) (EC 4.1.1.65), encoded by HMPREF9692_RS22020. MetaNetX MNXR69804.
- 1-hexadecanoyl-sn-glycerol 3-phosphate + Palmitoyl-ACP (n-C16:0ACP) => acyl carrier protein + 1,2-dihexadecanoyl-sn-glycerol 3-phosphate in the cytoplasm. 1-hexadecanoyl-sn-glycerol 3-phosphate O-acyltransferase (n-C16:0) (EC 2.3.1.51), encoded by HMPREF9692_RS01315. MetaNetX MNXR81583.
- 1-hexadecanoyl-sn-glycerol 3-phosphate + H2O => Glycerol 3-phosphate + H+ + Hexadecanoate (n-C16:0) in the cytoplasm. Lysophospholipase L1 (2-acylglycerophosphotidate, n-C16:0) (EC 3.1.1.5), encoded by HMPREF9692_RS24180. MetaNetX MNXR69334.
- Glycerol 3-phosphate + cis-hexadec-9-enoyl-[acyl-carrier protein] (n-C16:1) => 1-hexadec-9-enoyl-sn-glycerol 3-phosphate + acyl carrier protein in the cytoplasm. glycerol-3-phosphate acyltransferase (C16:1) (EC 2.3.1.15), encoded by HMPREF9692_RS23025 or (HMPREF9692_RS01180 and HMPREF9692_RS13405). MetaNetX MNXR82925.
- 1-hexadec-9-enoyl-sn-glycerol 3-phosphate + cis-hexadec-9-enoyl-[acyl-carrier protein] (n-C16:1) => acyl carrier protein + 1,2-dihexadec-9-enoyl-sn-glycerol 3-phosphate in the cytoplasm. 1-hexadec-7-enoyl-sn-glycerol 3-phosphate O-acyltransferase (n-C16:1) (EC 2.3.1.51), encoded by HMPREF9692_RS01315. MetaNetX MNXR81585.
- CTP + H+ + 1,2-dihexadec-9-enoyl-sn-glycerol 3-phosphate => CDP-1,2-dihexadec-9-enoylglycerol + Diphosphate in the cytoplasm. CDP-diacylglycerol synthetase (n-C16:1) (EC 2.7.7.41), encoded by HMPREF9692_RS19285. MetaNetX MNXR68652.
- CDP-1,2-dihexadec-9-enoylglycerol + H2O => CMP + 2 H+ + 1,2-dihexadec-9-enoyl-sn-glycerol 3-phosphate in the cytoplasm. CDP-Diacylglycerol pyrophostatase (n-C16:1) (EC 3.6.1.26), encoded by HMPREF9692_RS25250. MetaNetX MNXR68493.
- CDP-1,2-dihexadec-9-enoylglycerol + Glycerol 3-phosphate => CMP + H+ + Phosphatidylglycerophosphate (dihexadec-9-enoyl, n-C16:1) in the cytoplasm. Phosphatidylglycerol synthase (n-C16:1) (EC 2.7.8.5), encoded by HMPREF9692_RS07365. MetaNetX MNXR69697.
- H2O + Phosphatidylglycerophosphate (dihexadec-9-enoyl, n-C16:1) => Phosphatidylglycerol (dihexadec-9-enoyl, n-C16:1) + phosphate in the cytoplasm. phosphatidylglycerol phosphate phosphatase (n-C16:1) (EC 3.1.3.27), encoded by HMPREF9692_RS18155 or HMPREF9692_RS12505. MetaNetX MNXR69685.
- CDP-1,2-dihexadec-9-enoylglycerol + L-serine => CMP + H+ + phosphatidylserine (dihexadec-9-enoyl, n-C16:1) in the cytoplasm. Phosphatidylserine syntase (n-C16:1) (EC 2.7.8.8), encoded by HMPREF9692_RS04100. MetaNetX MNXR69816.
- H+ + phosphatidylserine (dihexadec-9-enoyl, n-C16:1) => CO2 + phosphatidylethanolamine (dihexadec-9enoyl, n-C16:1) in the cytoplasm. Phosphatidylserine decarboxylase (n-C16:1) (EC 4.1.1.65), encoded by HMPREF9692_RS22020. MetaNetX MNXR84036.
- 1-hexadec-9-enoyl-sn-glycerol 3-phosphate + H2O => Glycerol 3-phosphate + H+ + Hexadecenoate (n-C16:1) in the cytoplasm. Lysophospholipase L1 (2-acylglycerophosphotidate, n-C16:1) (EC 3.1.1.5), encoded by HMPREF9692_RS24180. MetaNetX MNXR80380.
- Glycerol 3-phosphate + Octadecanoyl-ACP (n-C18:0ACP) => 1-octadecanoyl-sn-glycerol 3-phosphate + acyl carrier protein in the cytoplasm. glycerol-3-phosphate acyltransferase (C18:0) (EC 2.3.1.15), encoded by HMPREF9692_RS23025 or (HMPREF9692_RS13405 and HMPREF9692_RS01180). MetaNetX MNXR82926.
- 1-octadecanoyl-sn-glycerol 3-phosphate + Stearoyl-CoA (n-C18:0CoA) => CoA + 1,2-dioctadecanoyl-sn-glycerol 3-phosphate in the cytoplasm. stearoyl-1-acylglycerol-3-phosphate O-acyltransferase (EC 2.3.1.51), encoded by HMPREF9692_RS01315. MetaNetX MNXR94334.
- CTP + H+ + 1,2-dioctadecanoyl-sn-glycerol 3-phosphate => CDP-1,2-dioctadecanoylglycerol + Diphosphate in the cytoplasm. CDP-diacylglycerol synthetase (n-C18:0) (EC 2.7.7.41), encoded by HMPREF9692_RS19285. MetaNetX MNXR82154.
- CDP-1,2-dioctadecanoylglycerol + H2O => CMP + 2 H+ + 1,2-dioctadecanoyl-sn-glycerol 3-phosphate in the cytoplasm. CDP-Diacylglycerol pyrophostatase (n-C18:0) (EC 3.6.1.26), encoded by HMPREF9692_RS25250. MetaNetX MNXR81886.
- CDP-1,2-dioctadecanoylglycerol + Glycerol 3-phosphate => CMP + H+ + Phosphatidylglycerophosphate (dioctadecanoyl, n-C18:0) in the cytoplasm. Phosphatidylglycerol synthase (n-C18:0) (EC 2.7.8.5), encoded by HMPREF9692_RS07365. MetaNetX MNXR69698.
- H2O + Phosphatidylglycerophosphate (dioctadecanoyl, n-C18:0) => Phosphatidylglycerol (dioctadecanoyl, n-C18:0) + phosphate in the cytoplasm. phosphatidylglycerol phosphate phosphatase (n-C18:0) (EC 3.1.3.27), encoded by HMPREF9692_RS18155 or HMPREF9692_RS12505. MetaNetX MNXR69686.
- CDP-1,2-dioctadecanoylglycerol + L-serine => CMP + H+ + phosphatidylserine (dioctadecanoyl, n-C18:0) in the cytoplasm. Phosphatidylserine syntase (n-C18:0) (EC 2.7.8.8), encoded by HMPREF9692_RS04100. MetaNetX MNXR69817.
- H+ + phosphatidylserine (dioctadecanoyl, n-C18:0) => CO2 + phosphatidylethanolamine (dioctadecanoyl, n-C18:0) in the cytoplasm. Phosphatidylserine decarboxylase (n-C18:0) (EC 4.1.1.65), encoded by HMPREF9692_RS22020. MetaNetX MNXR69806.
- 1-octadecanoyl-sn-glycerol 3-phosphate + Octadecanoyl-ACP (n-C18:0ACP) => acyl carrier protein + 1,2-dioctadecanoyl-sn-glycerol 3-phosphate in the cytoplasm. 1-octadecanoyl-sn-glycerol 3-phosphate O-acyltransferase (n-C18:0) (EC 2.3.1.51), encoded by HMPREF9692_RS01315. MetaNetX MNXR81586.
- 1-octadecanoyl-sn-glycerol 3-phosphate + H2O => Glycerol 3-phosphate + H+ + octadecanoate (n-C18:0) in the cytoplasm. Lysophospholipase L1 (2-acylglycerophosphotidate, n-C18:0) (EC 3.1.1.5), encoded by HMPREF9692_RS24180. MetaNetX MNXR69336.
- Glycerol 3-phosphate + cis-octadec-11-enoyl-[acyl-carrier protein] (n-C18:1) => 1-octadec-11-enoyl-sn-glycerol 3-phosphate + acyl carrier protein in the cytoplasm. glycerol-3-phosphate acyltransferase (C18:1) (EC 2.3.1.15), encoded by HMPREF9692_RS23025 or (HMPREF9692_RS01180 and HMPREF9692_RS13405). MetaNetX MNXR82928.
- 1-octadec-11-enoyl-sn-glycerol 3-phosphate + cis-octadec-11-enoyl-[acyl-carrier protein] (n-C18:1) => acyl carrier protein + 1,2-dioctadec-11-enoyl-sn-glycerol 3-phosphate in the cytoplasm. 1-octadec-7-enoyl-sn-glycerol 3-phosphate O-acyltransferase (n-C18:1) (EC 2.3.1.51), encoded by HMPREF9692_RS01315. MetaNetX MNXR81588.
- CTP + H+ + 1,2-dioctadec-11-enoyl-sn-glycerol 3-phosphate => CDP-1,2-dioctadec-11-enoylglycerol + Diphosphate in the cytoplasm. CDP-diacylglycerol synthetase (n-C18:1) (EC 2.7.7.41), encoded by HMPREF9692_RS19285. MetaNetX MNXR68654.
- CDP-1,2-dioctadec-11-enoylglycerol + H2O => CMP + 2 H+ + 1,2-dioctadec-11-enoyl-sn-glycerol 3-phosphate in the cytoplasm. CDP-Diacylglycerol pyrophostatase (n-C18:1) (EC 3.6.1.26), encoded by HMPREF9692_RS25250. MetaNetX MNXR68495.
- CDP-1,2-dioctadec-11-enoylglycerol + Glycerol 3-phosphate => CMP + H+ + Phosphatidylglycerophosphate (dioctadec-11-enoyl, n-C18:1) in the cytoplasm. Phosphatidylglycerol synthase (n-C18:1) (EC 2.7.8.5), encoded by HMPREF9692_RS07365. MetaNetX MNXR69699.
- H2O + Phosphatidylglycerophosphate (dioctadec-11-enoyl, n-C18:1) => Phosphatidylglycerol (dioctadec-11-enoyl, n-C18:1) + phosphate in the cytoplasm. phosphatidylglycerol phosphate phosphatase (n-C18:1) (EC 3.1.3.27), encoded by HMPREF9692_RS18155 or HMPREF9692_RS12505. MetaNetX MNXR69687.
- CDP-1,2-dioctadec-11-enoylglycerol + L-serine => CMP + H+ + phosphatidylserine (dioctadec-11-enoyl, n-C18:1) in the cytoplasm. Phosphatidylserine syntase (n-C18:1) (EC 2.7.8.8), encoded by HMPREF9692_RS04100. MetaNetX MNXR69818.
- H+ + phosphatidylserine (dioctadec-11-enoyl, n-C18:1) => CO2 + phosphatidylethanolamine (dioctadec-11-enoyl, n-C18:1) in the cytoplasm. Phosphatidylserine decarboxylase (n-C18:1) (EC 4.1.1.65), encoded by HMPREF9692_RS22020. MetaNetX MNXR69807.
- 1-octadec-11-enoyl-sn-glycerol 3-phosphate + H2O => Glycerol 3-phosphate + H+ + octadecenoate (n-C18:1) in the cytoplasm. Lysophospholipase L1 (2-acylglycerophosphotidate, n-C18:1) (EC 3.1.1.5), encoded by HMPREF9692_RS24180. MetaNetX MNXR69337.
- fa4coa,Anteiso-C15:0 CoA Anteisopentadecanoyl-CoA + Glycerol 3-phosphate + H+ => 1-anteisopentadecanoyl-sn-glycerol 3-phosphate (12-methyl-tetradecanoyl, anteiso-C15) + CoA in the cytoplasm. anteisopentadecanoyl-glycerol-3-phosphate O-acyltransferase (EC 2.3.1.15), encoded by HMPREF9692_RS23025 or (HMPREF9692_RS13405 and HMPREF9692_RS01180). MetaNetX MNXR28666.
- 1-anteisopentadecanoyl-sn-glycerol 3-phosphate (12-methyl-tetradecanoyl, anteiso-C15) + fa4coa,Anteiso-C15:0 CoA Anteisopentadecanoyl-CoA => CoA + H+ + 1,2-dianteisopentadecanoyl-sn-glycerol 3-phosphate (12-methyl-tetradecanoyl, anteiso-C15) in the cytoplasm. anteisopentadecanoyl-1-acylglycerol-3-phosphate O-acyltransferase (EC 2.3.1.51), encoded by HMPREF9692_RS01315. MetaNetX MNXR28675.
- CTP + H+ + 1,2-dianteisopentadecanoyl-sn-glycerol 3-phosphate (12-methyl-tetradecanoyl, anteiso-C15) => CDP-1,2-dianteisopentadecanoylglycerol (12-methyl-tetradecanoyl, anteiso-C15) + Diphosphate in the cytoplasm. anteisopentadecanoyl-phosphatidate cytidylyltransferase (EC 2.7.7.41), encoded by HMPREF9692_RS19285. MetaNetX MNXR80505.
- CDP-1,2-dianteisopentadecanoylglycerol (12-methyl-tetradecanoyl, anteiso-C15) + Glycerol 3-phosphate => CMP + H+ + Phosphatidylglycerophosphate (12-methyl-tetradecanoyl, anteiso-C15) in the cytoplasm. anteisopentadecanoyl-CDPdiacylglycerolsn-glycerol-3-phosphate 3-phosphatidyltransferase (EC 2.7.8.5), encoded by HMPREF9692_RS07365. MetaNetX MNXR28720.
- H2O + Phosphatidylglycerophosphate (12-methyl-tetradecanoyl, anteiso-C15) => Phosphatidylglycerol (12-methyl-tetradecanoyl, anteiso-C15) + phosphate in the cytoplasm. anteisopentadecanoyl-Phosphatidylglycerophosphate phosphohydrolase (EC 3.1.3.27), encoded by HMPREF9692_RS18155 or HMPREF9692_RS12505. MetaNetX MNXR28726.
- CDP-1,2-dianteisopentadecanoylglycerol (12-methyl-tetradecanoyl, anteiso-C15) + L-serine => CMP + H+ + Phosphatidylserine (12-methyl-tetradecanoyl, anteiso-C15) in the cytoplasm. anteisopentadecanoyl-CDPdiacylglycerol-serine O-phosphatidyltransferase (EC 2.7.8.8), encoded by HMPREF9692_RS04100. MetaNetX MNXR28687.
- H+ + Phosphatidylserine (12-methyl-tetradecanoyl, anteiso-C15) => CO2 + Phosphatidylethanolamine (12-methyl-tetradecanoyl, anteiso-C15) in the cytoplasm. anteisopentadecanoyl-phosphatidylserine decarboxylase (EC 4.1.1.65), encoded by HMPREF9692_RS22020. MetaNetX MNXR28693.
- fa12coa,Anteiso-C17:0 CoA Anteisoheptadecanoyl-CoA + Glycerol 3-phosphate => 1-anteisoheptadecanoyl-sn-glycerol 3-phosphate (14-methyl-hexadecanoyl, anteiso-C17) + CoA in the cytoplasm. anteisoheptadecanoyl-glycerol-3-phosphate O-acyltransferase (EC 2.3.1.15), encoded by HMPREF9692_RS23025 or (HMPREF9692_RS13405 and HMPREF9692_RS01180). MetaNetX MNXR28663.